One subsystem of 1496.2543.PATRIC.KEGGprot.bhi (csbl/cdifficile_diet_interactions), a genome-scale metabolic model of an organism or community that the file does not name: 7 reactions and 4 genes.
The model file names no subsystems; reactions are grouped by the subsystem or pathway that their identifiers have in BiGG, VMH, KEGG or MetaCyc, so a group may be only a fragment of its pathway.
Identifiers like marj:MARI_05380 are KEGG genes, often of other species, which seem to stand in for this genome's matching genes.

reaction | equation | compartment | EC | gene rule | PMID
Toluene,NADPH:oxogen oxidoreductase (2-hydroxylating) | Toluol + NADPH + O2 + H+ → o-Cresol + H2O + NADP | cytosol | 1.14.13.7 | marj:MARI_05380 | -
o-Cresol,NADPH:oxogen oxidoreductase (2-hydroxylating) | NADPH + O2 + H+ + o-Cresol → 3-Methylcatechol + H2O + NADP | cytosol | 1.14.13.7 | marj:MARI_05380 | -
4-Methylmuconolactone lyase (decyclizing) | 4-Methylmuconolactone → H+ + 3-Methyl-cis,cis-muconate | cytosol | 5.5.1.1, 5.5.1.7 | pdx:Psed_0821 | -
muconate cycloisomerase | 3-Methyl-cis,cis-muconate + H+ ⇌ 3-Methylmuconolactone | cytosol | 5.5.1.1 | pdx:Psed_0821 | -
Dienelactone Hydrolase | 2-Chloro-5-methyl-cis-dienelactone + H2O ⇌ 2-Chloro-5-methylmaleylacetate + H+ | cytosol | 3.1.1.45 | pla:Plav_2252 or mgy:MGMSRv2__3679 | -
Dienelactone Hydrolase | 3-Chloro-2-methylmaleylacetate + H+ → 3-Chloro-2-methyldienelactone + H2O | cytosol | 3.1.1.45 | pla:Plav_2252 or mgy:MGMSRv2__3679 | -
4-Hydroxybenzaldehyde:NADP+ oxidoreductase | p-Hydroxybenzaldehyde + H2O + NADP ⇌ NADPH + 2 H+ + 4-Hydroxybenzoate | cytosol | 1.2.1.7 | - | -

Subsystem: Toluene degradation